Path2Models BMID000000142168: Lysine biosynthesis
Organism: Helicobacter pylori (strain Lithuania75)
13 reactions and 11 genes.
The model assigns no subsystems; reactions are grouped by the KEGG pathway of their KEGG reaction, so a group may be only a fragment of its pathway. Arrows are two-way because the pipeline did not curate directions.

1. ATP:L-aspartate 4-phosphotransferase (MNXR861_i), EC 2.7.2.4
   ATP + L-aspartate(1-) <=> 4-phosphonato-L-aspartic acid(2-) + ADP  (intracellular)
   Genes: HPLT_06150

2. L-Aspartate-4-semialdehyde:NADP+ oxidoreductase (phosphorylating) (MNXR832_i), EC 1.2.1.11
   H(+) + 4-phosphonato-L-aspartic acid(2-) + NADPH <=> L-aspartate 4-semialdehyde + NADP(+) + phosphate  (intracellular)
   Genes: HPLT_05940

3. L-Homoserine:NAD+ oxidoreductase (MNXR3044_i), EC 1.1.1.3
   H(+) + NADH(2-) + L-aspartate 4-semialdehyde <=> L-homoserine zwitterion + NAD(+)  (intracellular)
   Genes: HPLT_04160

4. L-homoserine:NADP+ oxidoreductase (MNXR3045_i), EC 1.1.1.3
   H(+) + L-aspartate 4-semialdehyde + NADPH <=> L-homoserine zwitterion + NADP(+)  (intracellular)
   Genes: HPLT_04160

5. 2,3,4,5-Tetrahydrodipicolinate:NADP+ oxidoreductase (MNXR1556_i), EC 1.3.1.26
   H(+) + NADPH + (S)-2,3-dihydrodipicolinate <=> (S)-2,3,4,5-tetrahydrodipicolinate(2-) + NADP(+)  (intracellular)
   Genes: HPLT_02520

6. 2,3,4,5-Tetrahydrodipicolinate:NAD+ oxidoreductase (MNXR15595_i), EC 1.3.1.26
   H(+) + NADH(2-) + (S)-2,3-dihydrodipicolinate <=> (S)-2,3,4,5-tetrahydrodipicolinate(2-) + NAD(+)  (intracellular)
   Genes: HPLT_02520

7. Succinyl-CoA:2,3,4,5-tetrahydropyridine-2,6-dicarboxylate N-succinyltransferase (MNXR5036_i), EC 2.3.1.117
   H2O + (S)-2,3,4,5-tetrahydrodipicolinate(2-) + succinyl-CoA(5-) <=> CoA + L-2-succinylamino-6-oxoheptanedioate(3-)  (intracellular)
   Genes: HPLT_03120

8. L-aspartate-4-semialdehyde hydro-lyase [adding pyruvate and cyclizing; (2S,4S)-4-hydroxy-2,3,4,5-tetrahydrodipicolinate-forming] (MNXR61396_i), EC 4.3.3.-, 4.3.3.7
   pyruvate + L-aspartate 4-semialdehyde <=> H(+) + H2O + (4S)-4-hydroxy-2,3,4,5-tetrahydro-(2S)-dipicolinate  (intracellular)
   Genes: HPLT_02235

9. UDP-N-acetylmuramoyl-L-alanyl-D-glutamyl-meso-2,6-diaminoheptanedioate:D-alanyl-D-alanine ligase(ADP-forming) (MNXR5251_i), EC 6.3.2.10, 6.3.2.15
   H(+) + UDP-N-acetylmuramoyl-L-alanyl-D-glutamyl-6-carboxy-L-lysyl-D-alanyl-D-alanine + ADP + phosphate <=> UDP-N-acetylmuramoyl-L-alanyl-D-gamma-glutamyl-meso-2,6-diaminoheptanedioate(4-) + ATP + D-alanyl-D-alanine  (intracellular)
   Genes: HPLT_03715

10. UDP-N-acetylmuramoyl-L-alanyl-D-glutamate:(L)-meso-2,6-diaminoheptanedioate gamma-ligase (ADP-forming) (MNXR5186_i), EC 6.3.2.13
   H(+) + UDP-N-acetylmuramoyl-L-alanyl-D-gamma-glutamyl-meso-2,6-diaminoheptanedioate(4-) + ADP + phosphate <=> ATP + meso-2,6-diaminopimelic acid dizwitterion + UDP-N-acetylmuramoyl-L-alanyl-D-glutamate(4-)  (intracellular)
   Genes: HPLT_07435

11. LL-2,6-Diaminoheptanedioate 2-epimerase (MNXR1432_i), EC 5.1.1.7
   (2S,6S)-2,6-diaminopimelic acid dizwitterion <=> meso-2,6-diaminopimelic acid dizwitterion  (intracellular)
   Genes: HPLT_02810

12. meso-2,6-diaminoheptanedioate carboxy-lyase (L-lysine-forming) (MNXR1430_i), EC 4.1.1.20
   H(+) + meso-2,6-diaminopimelic acid dizwitterion <=> CO(2) + L-lysinium(1+)  (intracellular)
   Genes: HPLT_01490

13. N-Succinyl-LL-2,6-diaminoheptanedioate amidohydrolase (MNXR4792_i), EC 3.5.1.18
   succinate(2-) + (2S,6S)-2,6-diaminopimelic acid dizwitterion <=> N-(3-carboxylatopropionyl)-LL-2,6-diaminopimelate(2-) + H2O  (intracellular)
   Genes: HPLT_01110

Genes: HPLT_06150, HPLT_05940, HPLT_04160, HPLT_03715, HPLT_02235, HPLT_02520, HPLT_03120, HPLT_01110, HPLT_02810, HPLT_01490, HPLT_07435